Propanoate metabolism in Acinetobacter baumannii ABNIH1
Subsystem of AGORA2 Acinetobacter baumannii ABNIH1, a genome-scale metabolic model of Acinetobacter baumannii ABNIH1, version 2.01. It holds 8 reactions and 10 genes.

1. Acetoacetyl Coenzyme A:Acetate Coa-Transferase, EC 6.2.1.16
   Acetoacetate + ATP + Coenzyme A => Acetoacetyl-CoA + AMP + Diphosphate  (cytosol)
   Genes: (ABNIH1_RS32950 or ABNIH1_RS26045) or ((ABNIH1_RS26045 or ABNIH1_RS32020 or ABNIH1_RS32950) and unknown gene)
   Rhea 16120; KEGG R01357; MetaNetX MNXR95136

2. Acetate Coenzyme A Ligase (ADP-Forming), EC 6.2.1.13
   ATP + Coenzyme A + Propionate => ADP + hydrogenphosphate + Propanoyl-CoA  (cytosol)
   Genes: unknown gene and ABNIH1_RS31755
   MetaNetX MNXR95221

3. 2-Methylcitrate Synthase, EC 2.3.3.5
   Water + Oxaloacetate + Propanoyl-CoA => 2-methylcitrate(3-) + Coenzyme A + proton  (cytosol)
   Genes: ABNIH1_RS28035
   Rhea 23783; KEGG R00931; MetaNetX MNXR101417

4. 2-methylcitrate dehydratase, EC 4.2.1.79
   2-methylcitrate(3-) => (Z)-but-2-ene-1,2,3-tricarboxylate + Water  (cytosol)
   Genes: ABNIH1_RS28040
   MetaNetX MNXR33677

5. 2-Methylisocitrate Dehydratase, EC 4.2.1.99
   (Z)-but-2-ene-1,2,3-tricarboxylate + Water <=> (2S,3R)-3-hydroxybutane-1,2,3-tricarboxylate  (cytosol)
   Genes: ABNIH1_RS22635
   MetaNetX MNXR3548

6. methylisocitrate lyase, EC 4.1.3.30
   (2S,3R)-3-hydroxybutane-1,2,3-tricarboxylate <=> Pyruvate + Succinate  (cytosol)
   Genes: ABNIH1_RS28030
   MetaNetX MNXR3442

7. Phosphate acetyltransferase, EC 2.3.1.8
   hydrogenphosphate + Propanoyl-CoA => Coenzyme A + Propanoyl phosphate  (cytosol)
   Genes: ABNIH1_RS33370
   MetaNetX MNXR4501

8. Propionate kinase, EC 2.7.2.1
   ADP + Propanoyl phosphate <=> ATP + Propionate  (cytosol)
   Genes: ABNIH1_RS33375
   MetaNetX MNXR4375